Lipopolysaccharide Biosynthesis / Recycling in an organism or community that the file does not name
Subsystem of iCV675 (Cecilio8422/iHol_GSMM), a genome-scale metabolic model of an organism or community that the file does not name. It holds 46 reactions and 30 genes.

1. UDP-N-acetylglucosamine acyltransferase, EC 2.3.1.129
   (R)-3-Hydroxytetradecanoyl-[acyl-carrier protein] + UDP-N-acetyl-D-glucosamine ⇌ acyl carrier protein + UDP-3-O-(3-hydroxytetradecanoyl)-N-acetylglucosamine  (boundary)
   Genes: RBRH_02618 and RBRH_00048

2. UDP-3-O-acetylglucosamine deacetylase, EC 3.5.1.108
   H2O + UDP-3-O-(3-hydroxytetradecanoyl)-N-acetylglucosamine → Acetate + UDP-3-O-(3-hydroxytetradecanoyl)-D-glucosamine  (boundary)
   Genes: RBRH_03249

3. UDP-3-O-(3-hydroxymyristoyl)glucosamine acyltransferase, EC 2.3.1.191
   (R)-3-Hydroxytetradecanoyl-[acyl-carrier protein] + UDP-3-O-(3-hydroxytetradecanoyl)-D-glucosamine → acyl carrier protein + H+ + UDP-2,3-bis(3-hydroxytetradecanoyl)glucosamine  (boundary)
   Genes: RBRH_03565

4. Lipid A disaccaride synthase, EC 2.4.1.182
   2,3-Bis(3-hydroxytetradecanoyl)-beta-D-glucosaminyl 1-phosphate + UDP-2,3-bis(3-hydroxytetradecanoyl)glucosamine → H+ + Lipid A Disaccharide + UDP  (boundary)
   Genes: RBRH_00047

5. Tetraacyldisaccharide 4'kinase, EC 2.7.1.130
   ATP + Lipid A Disaccharide → ADP + H+ + 2,3,2'3'-Tetrakis(beta-hydroxymyristoyl)-D-glucosaminyl-1,6-beta-D-glucosamine 1,4'-bisphosphate  (boundary)
   Genes: RBRH_03276

6. 3-deoxy-D-manno-octulosonic acid transferase, EC 2.4.99.12
   CMP-3-deoxy-D-manno-octulosonate + 2,3,2'3'-Tetrakis(beta-hydroxymyristoyl)-D-glucosaminyl-1,6-beta-D-glucosamine 1,4'-bisphosphate → CMP + H+ + KDO-lipid IV(A)  (boundary)
   Genes: RBRH_01441

7. 3-deoxy-D-manno-octulosonic acid transferase, EC 2.4.99.13
   CMP-3-deoxy-D-manno-octulosonate + KDO-lipid IV(A) → CMP + H+ + KDO(2)-lipid IV(A)  (boundary)
   Genes: RBRH_01441

8. Endotoxin Synthesis (lauroyl transferase), EC 2.3.1.241
   Dodecanoyl-ACP (n-C12:0ACP) + KDO(2)-lipid IV(A) → acyl carrier protein + KDO(2)-lipid IV(A) with laurate  (boundary)
   Genes: RBRH_03425

9. Endotoxin Synthesis (myristoyl transferase), EC 2.3.1.243
   KDO(2)-lipid IV(A) with laurate + Myristoyl-ACP (n-C14:0ACP) → acyl carrier protein + KDO(2)-lipid (A)  (boundary)
   Genes: RBRH_03425

10. heptosyltransferase I (LPS core synthesis), EC 2.4
   ADP-L-glycero-D-manno-heptose + KDO(2)-lipid (A) → ADP + H+ + heptosyl-kdo2-lipidA  (boundary)
   Genes: RBRH_00221 or RBRH_01443

11. heptosyltransferase II (LPS core synthesis), EC 2
   ADP-L-glycero-D-manno-heptose + heptosyl-kdo2-lipidA → ADP + H+ + heptosyl-heptosyl-kdo2-lipidA  (boundary)
   Genes: RBRH_01321

12. LPS heptose kinase I (LPS core synthesis)
   ATP + heptosyl-heptosyl-kdo2-lipidA → ADP + H+ + phospho-heptosyl-heptosyl-kdo2-lipidA  (boundary)
   Genes: unknown gene

13. heptosyltransferase III (LPS core synthesis)
   ADP-L-glycero-D-manno-heptose + phospho-heptosyl-heptosyl-kdo2-lipidA → ADP + H+ + heptosyl-phospho-heptosyl-heptosyl-kdo2-lipidA  (boundary)
   Genes: unknown gene

14. LPS heptose kinase II (LPS core synthesis)
   ATP + heptosyl-phospho-heptosyl-heptosyl-kdo2-lipidA → ADP + H+ + phospho-heptosyl-phospho-heptosyl-heptosyl-kdo2-lipidA  (boundary)
   Genes: unknown gene

15. 3-deoxy-D-manno-octulosonic acid transferase III (LPS core biosynthesis)
   CMP-3-deoxy-D-manno-octulosonate + phospho-heptosyl-phospho-heptosyl-heptosyl-kdo2-lipidA → CMP + H+ + kdo-phospho-heptosyl-phospho-heptosyl-heptosyl-kdo2-lipidA  (boundary)
   Genes: unknown gene

16. rhamnosyltransferase I (LPS core biosynthesis)
   dTDP-L-rhamnose + kdo-phospho-heptosyl-phospho-heptosyl-heptosyl-kdo2-lipidA → dTDP + H+ + inner core oligosaccharide lipid A (E coli)  (boundary)
   Genes: unknown gene

17. glucosyltransferase I (LPS core synthesis)
   inner core oligosaccharide lipid A (E coli) + UDPglucose → glucosyl-inner core oligosaccharide lipid A + H+ + UDP  (boundary)
   Genes: RBRH_01942

18. galactosyltransferase I (LPS core synthesis)
   glucosyl-inner core oligosaccharide lipid A + UDPglucose → galactosyl-glucosyl-inner core oligosaccharide lipid A + H+ + UDP  (boundary)
   Genes: RBRH_01942

19. glucosyltransferase II (LPS core synthesis)
   galactosyl-glucosyl-inner core oligosaccharide lipid A + UDPglucose → glucosyl-galactosyl-glucosyl-inner core oligosaccharide lipid A + H+ + UDP  (boundary)
   Genes: RBRH_01942

20. glucosyltransferase III (LPS core synthesis)
   glucosyl-galactosyl-glucosyl-inner core oligosaccharide lipid A + UDPglucose → glucosyl-glucosyl-galactosyl-glucosyl-inner core oligosaccharide lipid A + H+ + UDP  (boundary)
   Genes: unknown gene

21. heptosyltransferase IV (LPS core synthesis), EC 2.4.1.56
   ADP-L-glycero-D-manno-heptose + glucosyl-glucosyl-galactosyl-glucosyl-inner core oligosaccharide lipid A → ADP + core oligosaccharide lipid A + H+  (boundary)
   Genes: RBRH_00522

22. core oligosaccharide lipid A transport via ABC system (periplasm)
   ATP [boundary] + core oligosaccharide lipid A [boundary] + H2O [boundary] → ADP [boundary] + core oligosaccharide lipid A [d] + H+ [boundary] + Phosphate [boundary]
   Genes: RBRH_02470

23. enterobacterial common antigen (x4) O-antigen ligase (periplasm)
   core oligosaccharide lipid A + (enterobacterial common antigen)x4 undecaprenyl-diphosphate → (enterobacterial common antigen)x4 core oligosaccharide lipid A + H+ + Undecaprenyl diphosphate  (d)
   Genes: RBRH_01451

24. enterobacterial common antigen (x4) core oligosaccharide lipid A transport via ABC system (periplasm to extracellular)
   ATP [boundary] + (enterobacterial common antigen)x4 core oligosaccharide lipid A [d] + H2O [boundary] → ADP [boundary] + (enterobacterial common antigen)x4 core oligosaccharide lipid A [extracellular space] + H+ [boundary] + Phosphate [boundary]
   Genes: RBRH_02134 and RBRH_02135 and RBRH_02133 and RBRH_03151 and RBRH_03152

25. O16 anitgen (x4) ligase (periplasm)
   core oligosaccharide lipid A + (O16 antigen)x4 undecaprenyl diphosphate → H+ + (O16 antigen)x4 core oligosaccharide lipid A + Undecaprenyl diphosphate  (d)
   Genes: RBRH_01451

26. O16 antigen (x4) core oligosaccharide lipid A transport via ABC system (periplasm to extracellular)
   ATP [boundary] + H2O [boundary] + (O16 antigen)x4 core oligosaccharide lipid A [d] → ADP [boundary] + H+ [boundary] + (O16 antigen)x4 core oligosaccharide lipid A [extracellular space] + Phosphate [boundary]
   Genes: RBRH_02134 and RBRH_02135 and RBRH_02133 and RBRH_03151 and RBRH_03152

27. core oligosaccharide lipid A transport via ABC system (periplasm to extracellular)
   ATP [boundary] + core oligosaccharide lipid A [d] + H2O [boundary] → ADP [boundary] + core oligosaccharide lipid A [extracellular space] + H+ [boundary] + Phosphate [boundary]
   Genes: RBRH_02134 and RBRH_02135 and RBRH_02133 and RBRH_03151 and RBRH_03152

28. lipid A transport via ABC system (periplasm)
   ATP [boundary] + H2O [boundary] + KDO(2)-lipid (A) [boundary] → ADP [boundary] + H+ [boundary] + KDO(2)-lipid (A) [d] + Phosphate [boundary]
   Genes: RBRH_02470

29. lipid A transport via ABC system (periplasm to extracellular)
   ATP [boundary] + H2O [boundary] + KDO(2)-lipid (A) [d] → ADP [boundary] + H+ [boundary] + KDO(2)-lipid (A) [extracellular space] + Phosphate [boundary]
   Genes: RBRH_02134 and RBRH_02135 and RBRH_02133 and RBRH_03151 and RBRH_03152

30. UDP-sugar hydrolase, EC 3.6.1.54
   H2O + UDP-2,3-bis(3-hydroxytetradecanoyl)glucosamine → 2 H+ + 2,3-Bis(3-hydroxytetradecanoyl)-beta-D-glucosaminyl 1-phosphate + UMP  (boundary)
   Genes: RBRH_03964

31. 3-deoxy -D-manno-octulosonic -acid 8-phosphate synthase, EC 4.1.2.16
   D-Arabinose 5-phosphate + H2O + Phosphoenolpyruvate → 3-Deoxy-D-manno-octulosonate 8-phosphate + Phosphate  (boundary)
   Genes: RBRH_03846

32. 3-deoxy-manno-octulosonate-8-phosphatase, EC 3.1.3.45
   H2O + 3-Deoxy-D-manno-octulosonate 8-phosphate → 3-Deoxy-D-manno-2-octulosonate + Phosphate  (boundary)
   Genes: RBRH_02132

33. 3-deoxy-manno-octulosonate cytidylyltransferase, EC 2.7.7.38
   CTP + 3-Deoxy-D-manno-2-octulosonate → CMP-3-deoxy-D-manno-octulosonate + Diphosphate  (boundary)
   Genes: RBRH_03278

34. arabinose modified core oligosaccharide lipid A transport via ABC system (periplasm to extracellular)
   4-Amino-4-deoxy-L-arabinose modified core oligosaccharide lipid A [d] + ATP [boundary] + H2O [boundary] → 4-Amino-4-deoxy-L-arabinose modified core oligosaccharide lipid A [extracellular space] + ADP [boundary] + H+ [boundary] + Phosphate [boundary]
   Genes: RBRH_02134 and RBRH_02135 and RBRH_02133 and RBRH_03151 and RBRH_03152

35. core oligosaccharide lipid A diphosphate transport via ABC system (periplasm to extracellular)
   ATP [boundary] + core oligosaccharide lipid A diphosphate [d] + H2O [boundary] → ADP [boundary] + core oligosaccharide lipid A diphosphate [extracellular space] + H+ [boundary] + Phosphate [boundary]
   Genes: RBRH_02134 and RBRH_02135 and RBRH_02133 and RBRH_03151 and RBRH_03152

36. phosphoethanolamine lipid A transport via ABC system (periplasm to extracellular)
   ATP [boundary] + phosphoethanolamine KDO(2)-lipid (A) [d] + H2O [boundary] → ADP [boundary] + phosphoethanolamine KDO(2)-lipid (A) [extracellular space] + H+ [boundary] + Phosphate [boundary]
   Genes: RBRH_02134 and RBRH_02135 and RBRH_02133 and RBRH_03151 and RBRH_03152

37. lipid (cold) A transport via ABC system (periplasm)
   ATP [boundary] + H2O [boundary] + cold adapted KDO(2)-lipid (A) [boundary] → ADP [boundary] + H+ [boundary] + cold adapted KDO(2)-lipid (A) [d] + Phosphate [boundary]
   Genes: RBRH_02470

38. cold lipid A transport via ABC system (periplasm to extracellular)
   ATP [boundary] + H2O [boundary] + cold adapted KDO(2)-lipid (A) [d] → ADP [boundary] + H+ [boundary] + cold adapted KDO(2)-lipid (A) [extracellular space] + Phosphate [boundary]
   Genes: RBRH_02134 and RBRH_02135 and RBRH_02133 and RBRH_03151 and RBRH_03152

39. KDO(2)-lipid IV A transport via ABC system (periplasm to extracellular)
   ATP [boundary] + H2O [boundary] + KDO(2)-lipid IV(A) [d] → ADP [boundary] + H+ [boundary] + KDO(2)-lipid IV(A) [extracellular space] + Phosphate [boundary]
   Genes: RBRH_02134 and RBRH_02135 and RBRH_02133 and RBRH_03151 and RBRH_03152

40. sedoheptulose 7-phosphate isomerase, EC 5.3.1.28
   Sedoheptulose 7-phosphate → D-Glycero-D-manno-heptose 7-phosphate  (boundary)
   Genes: RBRH_03060

41. D-glycero-D-manno-heptose 7-phosphate kinase, EC 2.7.1.67
   ATP + D-Glycero-D-manno-heptose 7-phosphate → ADP + D-Glycero-D-manno-heptose 1,7-bisphosphate + H+  (boundary)
   Genes: RBRH_01722

42. D-glycero-D-manno-heptose 1,7-bisphosphate phosphatase
   D-Glycero-D-manno-heptose 1,7-bisphosphate + H2O → D-Glycero-D-manno-heptose 1-phosphate + Phosphate  (boundary)
   Genes: RBRH_02012

43. D-glycero-D-manno-hepose 1-phosphate adenyltransferase, EC 2.7.7.70
   ATP + D-Glycero-D-manno-heptose 1-phosphate + H+ → ADP-D-glycero-D-manno-heptose + Diphosphate  (boundary)
   Genes: RBRH_02228

44. ADP-D-glycero-D-manno-heptose epimerase, EC 5.1.3.20
   ADP-D-glycero-D-manno-heptose → ADP-L-glycero-D-manno-heptose  (boundary)
   Genes: RBRH_01723

45. undecaprenyl phosphate transport (cytoplasm to periplasm)
   Undecaprenyl phosphate [d] → Undecaprenyl phosphate [boundary]

46. undecaprenyl phosphate-L-Ara4FN transferase
   Undecaprenyl phosphate + uridine 5''-diphospho-{beta}-4-deoxy-4-formamido-L-arabinose → undecaprenyl phosphate-4-amino-4-formyl-L-arabinose + UDP  (boundary)
   Genes: RBRH_03680